Citric acid cycle in Escherichia coli KTE1
Subsystem of AGORA2 Escherichia coli KTE1, a genome-scale metabolic model of Escherichia coli KTE1, version 2.01. It holds 26 reactions and 40 genes.

1. aconitase (half-reaction A, Citrate hydro-lyase), EC 4.2.1.3
   Citrate <=> cis-Aconitate + Water  (cytosol)
   Genes: WAS_RS06915 or (WAS_RS24375 and WAS_RS24375)

2. aconitase (half-reaction B, Isocitrate hydro-lyase), EC 4.2.1.3
   cis-Aconitate + Water <=> Isocitrate  (cytosol)
   Genes: WAS_RS06915 or (WAS_RS24375 and WAS_RS24375)

3. isocitrate dehydrogenase NAD irreversible
   Isocitrate + Nicotinamide adenine dinucleotide => 2-Oxoglutarate + Carbon dioxide + Nicotinamide adenine dinucleotide - reduced  (cytosol)

4. 2-oxoglutarate dehydrogenase, EC 1.2.4.2
   2-Oxoglutarate + proton + Thiamine diphosphate => 3-Carboxy-1-hydroxypropyl-ThPP + Carbon dioxide  (cytosol)
   Genes: 1169315.3.1484_11.peg or 1169315.3.1485_12.peg or 1169315.3.780_13.peg

5. 3-Carboxy-1-hydroxypropyl-ThPP:lipoamide, EC 1.2.4.2
   3-Carboxy-1-hydroxypropyl-ThPP + lipoamide <=> S-Succinyldihydrolipoamide + Thiamine diphosphate  (cytosol)
   Genes: 1169315.3.1484_11.peg or 1169315.3.1485_12.peg or 1169315.3.780_13.peg

6. Isocitrate Dehydrogenase (NADP), EC 1.1.1.42
   Isocitrate + Nicotinamide adenine dinucleotide phosphate => 2-Oxoglutarate + Carbon dioxide + Nicotinamide adenine dinucleotide phosphate - reduced  (cytosol)
   Genes: 1169315.3.2022_7.peg or 1169315.3.2069_7.peg

7. Isocitrate lyase, EC 4.1.3.1
   Isocitrate => glyoxylate + Succinate  (cytosol)
   Genes: 1169315.3.195_41.peg

8. succinate dehydrogenase
   Flavin adenine dinucleotide oxidized + Succinate => Flavin adenine dinucleotide reduced + Fumarate  (cytosol)

9. fumarate reductase, EC 1.3.99.1
   Fumarate + Menaquinol 8 => Menaquinone 8 + Succinate  (cytosol)
   Genes: 1169315.3.348_26.peg or 1169315.3.349_24.peg

10. Malate dehydrogenase (menaquinone 8 as acceptor), EC 1.1.5.4
   L-malate + Menaquinone 8 => Menaquinol 8 + Oxaloacetate  (cytosol)
   Genes: 1169315.3.3233_40.peg

11. Malate Dehydrogenase, EC 1.1.1.299, 1.1.1.37
   L-malate + Nicotinamide adenine dinucleotide <=> proton + Nicotinamide adenine dinucleotide - reduced + Oxaloacetate  (cytosol)
   Genes: 1169315.3.1620_38.peg or 1169315.3.4389_38.peg

12. ITP oxaloacetate carboxy lyase adding ITP phosphoenolpyruvate forming, irreversible
   ITP(3-) + Oxaloacetate => Carbon dioxide + IDP(3-) + Phosphoenolpyruvate  (cytosol)
   Genes: WP_000050153.1 or WAS_RS12325

13. Oxaloacetate synthase, reversible, EC 2.3.3.1, 2.3.3.3, 4.1.3.7
   Citrate + Coenzyme A + proton <=> Acetyl-CoA + Water + Oxaloacetate  (cytosol)
   Genes: 1169315.3.1478.peg

14. phosphoenolpyruvate carboxykinase, EC 4.1.1.49
   ATP + Oxaloacetate => ADP + Carbon dioxide + Phosphoenolpyruvate  (cytosol)
   Genes: WAS_RS13715

15. succinate dehydrogenase (irreversible) (menaquinone8)
   Menaquinone 8 + Succinate => Fumarate + Menaquinol 8  (cytosol)
   Genes: 1169315.3.1480_29.peg or 1169315.3.1481_33.peg

16. fumarate reductase, EC 1.3.99.1
   2-Demethylmenaquinol 8 + Fumarate => 2-Demethylmenaquinone 8 + Succinate  (cytosol)
   Genes: 1169315.3.348_26.peg or 1169315.3.349_24.peg

17. succinate dehydrogenase (irreversible), EC 1.3.5.2
   Ubiquinone-8 + Succinate => Fumarate + Ubiquinol-8  (cytosol)
   Genes: 1169315.3.1480_29.peg or 1169315.3.1481_33.peg

18. fumarate reductase, EC 1.3.99.1
   Fumarate + Ubiquinol-8 => Ubiquinone-8 + Succinate  (cytosol)

19. succinyl-CoA synthetase (ADP-forming), EC 6.2.1.5
   ATP + Coenzyme A + Succinate <=> ADP + hydrogenphosphate + Succinyl-CoA  (cytosol)
   Genes: 1169315.3.1486_21.peg or 1169315.3.1487_20.peg

20. succinyl-CoA:enzyme N6-(dihydrolipoyl)lysine S-succinyltransferase, irreversible
   dihydrolipoamide + Succinyl-CoA => S-Succinyldihydrolipoamide + Coenzyme A  (cytosol)
   Genes: 1169315.3.1484_11.peg or 1169315.3.1485_12.peg or 1169315.3.780_13.peg

21. Fumarase, EC 4.2.1.2
   Fumarate + Water <=> L-malate  (cytosol)
   Genes: 1169315.3.1491_37.peg or 1169315.3.2583_36.peg or 1169315.3.2584_34.peg or 1169315.3.314_35.peg or 1169315.3.333_36.peg

22. (S)-Malate:FAD oxidoreductase, irreversible
   Flavin adenine dinucleotide oxidized + L-malate => Flavin adenine dinucleotide reduced + Oxaloacetate  (cytosol)
   Genes: WAS_RS19720 or WP_000758076.1

23. Malate dehydrogenase (ubiquinone 8 as acceptor), EC 1.1.5.4
   L-malate + Ubiquinone-8 => Oxaloacetate + Ubiquinol-8  (cytosol)
   Genes: 1169315.3.3233_40.peg

24. malic enzyme (NAD), EC 1.1.1.38
   L-malate + Nicotinamide adenine dinucleotide => Carbon dioxide + Nicotinamide adenine dinucleotide - reduced + Pyruvate  (cytosol)
   Genes: WP_000433464.1 or WAS_RS23650

25. Citrate Lyase, EC 4.1.3.6
   Citrate => Acetate + Oxaloacetate  (cytosol)
   Genes: WAS_RS04025 or WAS_RS04030 or WAS_RS04020

26. succinate dehyrdogenase, EC 1.3.99.1
   Flavin adenine dinucleotide reduced + Ubiquinone-8 <=> Flavin adenine dinucleotide oxidized + Ubiquinol-8  (cytosol)
   Genes: ((WAS_RS03555 or WAS_RS08880) and (WAS_RS08875 or WP_000775539.1 or WAS_RS03560)) or WAS_RS03570 or WAS_RS03565

Genes: 1169315.3.1484_11.peg, 1169315.3.1485_12.peg, 1169315.3.780_13.peg, WAS_RS06915, WAS_RS24375, WAS_RS04025, WAS_RS04030, WAS_RS04020, 1169315.3.348_26.peg, 1169315.3.349_24.peg, 1169315.3.1491_37.peg, 1169315.3.2583_36.peg, 1169315.3.2584_34.peg, 1169315.3.314_35.peg, 1169315.3.333_36.peg, 1169315.3.2022_7.peg, 1169315.3.2069_7.peg, 1169315.3.195_41.peg, WAS_RS19720, WP_000758076.1, 1169315.3.1620_38.peg, 1169315.3.4389_38.peg, 1169315.3.3233_40.peg, WP_000433464.1, WAS_RS23650, WP_000050153.1, WAS_RS12325, 1169315.3.1478.peg, WAS_RS13715, WAS_RS03555, WAS_RS08880, WAS_RS08875, WP_000775539.1, WAS_RS03560, WAS_RS03570, WAS_RS03565, 1169315.3.1480_29.peg, 1169315.3.1481_33.peg, 1169315.3.1486_21.peg, 1169315.3.1487_20.peg